One subsystem of Gut microbiome atlas model msp_0020, a genome-scale metabolic model of [Clostridium] clostridioforme 1 (metagenomic species pangenome msp_0020): 74 reactions.
The model file names no subsystems; reactions are grouped by the subsystem or pathway that their identifiers have in BiGG, VMH, KEGG or MetaCyc, so a group may be only a fragment of its pathway.

reaction | equation | compartment | EC | gene rule | PMID
ATP phosphohydrolase (protein-secreting) | H2O + ATP => ADP + Phosphate + H+ | cytosol | 3.6.1.3, 3.6.1.5, 3.6.1.8, 3.6.1.15, 3.6.3.1, 3.6.3.2, 3.6.3.3, 3.6.3.4, 3.6.3.5, 3.6.3.6, 3.6.3.7, 3.6.3.8, 3.6.3.9, 3.6.3.10, 3.6.3.11, 3.6.3.12, 3.6.3.14, 3.6.3.15, 3.6.3.16, 3.6.3.17, 3.6.3.18, 3.6.3.19, 3.6.3.20, 3.6.3.21, 3.6.3.22, 3.6.3.23, 3.6.3.24, 3.6.3.25, 3.6.3.26, 3.6.3.27, 3.6.3.28, 3.6.3.29, 3.6.3.30, 3.6.3.31, 3.6.3.32, 3.6.3.33, 3.6.3.34, 3.6.3.35, 3.6.3.36, 3.6.3.37, 3.6.3.38, 3.6.3.39, 3.6.3.40, 3.6.3.41, 3.6.3.42, 3.6.3.43, 3.6.3.44, 3.6.3.46, 3.6.3.47, 3.6.3.48, 3.6.3.49, 3.6.3.50, 3.6.3.51, 3.6.3.52, 3.6.3.53, 3.6.4.1, 3.6.4.2, 3.6.4.3, 3.6.4.4, 3.6.4.5, 3.6.4.6, 3.6.4.7, 3.6.4.8, 3.6.4.9, 3.6.4.10, 3.6.4.11, 3.6.1.- | - | -
ATP pyrophosphohydrolase | H2O + ATP => PPi + AMP | cytosol | 3.6.1.8 | - | -
ATP pyrophosphate-lyase (cyclizing) | ATP => PPi + cAMP | cytosol | 4.6.1.1 | - | -
Adenosine 3',5'-phosphate 5'-nucleotidohydrolase | H2O + cAMP => AMP | cytosol | 3.1.4.17 | - | -
ATP:AMP phosphotransferase | ATP + AMP <=> 2 ADP | cytosol | 2.7.4.3 | - | -
ATP:carbamate phosphotransferase | ATP + CO2 + NH3 <=> ADP + H+ + Carbamoylphosphate | cytosol | 2.7.2.2 | - | -
Adenosine 5'-monophosphate phosphohydrolase | H2O + AMP => Phosphate + H+ + Adenosine | cytosol | 3.1.3.5, 3.1.3.5 | - | -
Adenosine ribohydrolase | H2O + Adenosine <=> D-Ribose + Adenine | cytosol | 3.2.2.1, 3.2.2.7, 3.2.2.8 | - | -
Guanosine ribohydrolase | H2O + Guanosine <=> D-Ribose + Guanine | cytosol | 3.2.2.1, 3.2.2.8 | - | -
Inosine ribohydrolase | H2O + Inosine <=> D-Ribose + HYXN | cytosol | 3.2.2.1, 3.2.2.2, 3.2.2.8 | - | -
Xanthosine ribohydrolase | H2O + Xanthosine <=> D-Ribose + XAN | cytosol | 3.2.2.1, 3.2.2.8 | - | -
Xanthine:NAD+ oxidoreductase | H2O + NAD + HYXN <=> NADH + H+ + XAN | cytosol | 1.17.1.4, 1.1.1.204 | - | -
xanthine:NAD+ oxidoreductase | H2O + NAD + XAN => NADH + H+ + Urate | cytosol | 1.17.1.4, 1.1.1.204 | - | -
XMP:pyrophosphate phosphoribosyltransferase | PRPP + XAN => PPi + XMP | cytosol | 2.4.2.22, 2.4.2.8 | - | -
IMP:NAD+ oxidoreductase | H2O + NAD + IMP <=> NADH + H+ + XMP | cytosol | 1.1.1.205 | - | -
Xanthosine-5'-phosphate:ammonia ligase (AMP-forming) | ATP + NH3 + XMP <=> PPi + AMP + H+ + GMP | cytosol | 6.3.4.1, 6.3.5.2 | - | -
ATP:(d)GMP phosphotransferase | ATP + GMP <=> ADP + GDP | cytosol | 2.7.4.8 | - | -
Guanosine 5'-monophosphate phosphohydrolase | H2O + GMP => Phosphate + H+ + Guanosine | cytosol | 3.1.3.5, 3.1.3.5 | - | -
guanosine:orthophosphate ribosyltransferase | Phosphate + H+ + Guanosine <=> Guanine + Ribose 1-phosphate | cytosol | 2.4.2.1, 2.4.2.15 | - | -
GMP:pyrophosphate phosphoribosyltransferase | PRPP + Guanine => PPi + GMP | cytosol | 2.4.2.7, 2.4.2.8, 2.4.2.22 | - | -
Guanine aminohydrolase | H2O + H+ + Guanine => NH3 + XAN | cytosol | 3.5.4.3 | - | -
Xanthosine:orthophosphate ribosyltransferase | Phosphate + H+ + Xanthosine <=> XAN + Ribose 1-phosphate | cytosol | 2.4.2.1 | - | -
Adenosine:orthophosphate ribosyltransferase | Phosphate + H+ + Adenosine <=> Adenine + Ribose 1-phosphate | cytosol | 2.4.2.1 | - | -
AMP:pyrophosphate phosphoribosyltransferase | PRPP + Adenine => PPi + AMP | cytosol | 2.4.2.7, 2.4.2.8 | - | -
Adenine aminohydrolase | H2O + H+ + Adenine => NH3 + HYXN | cytosol | 3.5.4.2 | - | -
IMP:pyrophosphate phosphoribosyltransferase | PRPP + HYXN => PPi + IMP | cytosol | 2.4.2.8 | - | -
Inosine 5'-monophosphate phosphohydrolase | H2O + IMP => Phosphate + H+ + Inosine | cytosol | 3.1.3.5, 3.1.3.5 | - | -
inosine:orthophosphate ribosyltransferase | Phosphate + H+ + Inosine <=> HYXN + Ribose 1-phosphate | cytosol | 2.4.2.1, 2.4.2.15 | - | -
Deoxyinosine:orthophosphate ribosyltransferase | Phosphate + H+ + Deoxyinosine <=> HYXN + deoxyribose-1-phosphate | cytosol | 2.4.2.1, 2.4.2.4 | - | -
Deoxyguanosine:orthophosphate ribosyltransferase | Phosphate + H+ + Deoxyguanosine <=> Guanine + deoxyribose-1-phosphate | cytosol | 2.4.2.1, 2.4.2.4 | - | -
Deoxyadenosine:orthophosphate ribosyltransferase | Phosphate + H+ + Deoxyadenosine <=> Adenine + deoxyribose-1-phosphate | cytosol | 2.4.2.1, 2.4.2.4 | - | -
IMP 1,2-hydrolase (decyclizing) | H2O + IMP <=> FAICAR | cytosol | 3.5.4.10 | - | -
IMP:L-aspartate ligase (GDP-forming) | GTP + L-Aspartate + IMP <=> Phosphate + GDP + 2 H+ + Adenylosuccinate | cytosol | 6.3.4.4 | - | -
N6-(1,2-Dicarboxyethyl)AMP AMP-lyase | Adenylosuccinate <=> AMP + Fumarate | cytosol | 4.3.2.2 | - | -
1-(5'-Phosphoribosyl)-5-amino-4-(N-succinocarboxamide)-imidazole | SAICAR <=> Fumarate + AICAR | cytosol | 4.3.2.2 | - | -
10-Formyltetrahydrofolate:5'-phosphoribosyl-5-amino-4- | 10-Formyltetrahydrofolate + AICAR => Tetrahydrofolate + FAICAR | cytosol | 2.1.2.3 | - | -
Xanthosine-5'-phosphate:L-glutamine amido-ligase (AMP-forming) | H2O + ATP + L-Glutamine + XMP => PPi + AMP + L-Glutamate + H+ + GMP | cytosol | 6.3.5.2 | - | -
Xanthosine 5'-phosphate phosphohydrolase | H2O + XMP => Phosphate + H+ + Xanthosine | cytosol | 3.1.3.5, 3.1.3.5 | - | -
P1,P4-Bis(5'-adenosyl) tetraphosphate nucleotidohydrolase | H2O + AppppA => ATP + AMP | cytosol | 3.6.1.17 | - | -
Guanosine 5'-triphosphate pyrophosphohydrolase | H2O + GTP => PPi + GMP | cytosol | 3.6.1.8, 3.6.1.19 | - | -
ATP:GTP 3'-pyrophosphotransferase | ATP + GTP => AMP + Guanosine 5'-triphosphate,3'-diphosphate | cytosol | 2.7.6.5 | - | -
Guanosine 3'-diphosphate 5'-triphosphate 5'-phosphohydrolase | H2O + Guanosine 5'-triphosphate,3'-diphosphate => Phosphate + H+ + Guanosine 3',5'-bis(diphosphate) | cytosol | 3.6.1.11, 3.6.1.40 | - | -
Guanosine-3',5'-bis(diphosphate) 3'-pyrophosphohydrolase | H2O + Guanosine 3',5'-bis(diphosphate) => PPi + GDP | cytosol | 3.1.7.2 | - | -
GTP:pyruvate O2-phosphotransferase | GDP + Phosphoenolpyruvate => Pyruvate + GTP | cytosol | 2.7.1.40 | - | -
GTP pyrophosphate-lyase (cyclizing) | GTP => PPi + cGMP | cytosol | 4.6.1.1, 4.6.1.2 | - | -
Ureidoglycolate amidohydrolase (decarboxylating) | H2O + 2 H+ + Ureidoglycolate <=> CO2 + 2 NH3 + Glyoxalate | cytosol | 3.5.3.19 | - | -
3'-Phosphoadenylylsulfate nucleotidohydrolase | H2O + 3-phosphoadenylylsulfate => Adenosine 3-5-bisphosphate + Sulfate + H+ | cytosol | 3.6.1.9, 3.6.2.2 | - | -
Inosine 5'-triphosphate pyrophosphohydrolase | H2O + ITP => PPi + IMP | cytosol | 3.6.1.8, 3.6.1.19 | - | -
(-)-Ureidoglycolate urea-lyase | Ureidoglycolate => Glyoxalate + Urea | cytosol | 4.3.2.3 | - | -
ADPribose ribophosphohydrolase | H2O + ADPribose => AMP + ribose-5-phosphate | cytosol | 3.6.1.13 | - | -
5-Phosphoribosylamine:pyrophosphate phosphoribosyltransferase | H2O + L-Glutamine + PRPP => PPi + L-Glutamate + 5-Phosphoribosylamine | cytosol | 2.4.2.14 | - | -
5-Phospho-D-ribosylamine:glycine ligase (ADP-forming) | ATP + Glycine + 5-Phosphoribosylamine => ADP + Phosphate + H+ + GAR | cytosol | 6.3.4.13 | - | -
10-Formyltetrahydrofolate:5'-phosphoribosylglycinamide | 10-Formyltetrahydrofolate + GAR => H+ + Tetrahydrofolate + N-Formyl-GAR | cytosol | 2.1.2.2 | - | -
5'-Phosphoribosylformylglycinamide:L-glutamine amido-ligase | H2O + ATP + L-Glutamine + N-Formyl-GAR => ADP + Phosphate + L-Glutamate + H+ + 5'-Phosphoribosylformylglycinamidine | cytosol | 6.3.5.3 | - | -
2-(Formamido)-N1-(5-phosphoribosyl)acetamidine cyclo-ligase | ATP + 5'-Phosphoribosylformylglycinamidine <=> ADP + Phosphate + H+ + AIR | cytosol | 6.3.3.1 | - | -
P1,P4-Bis(5'-nucleosyl)-tetraphosphate nucleotidohydrolase | H2O + GppppG => GTP + GMP | cytosol | 3.6.1.17 | - | -
allantoate amidinohydrolase (decarboxylating) | H2O + 2 H+ + Allantoate => CO2 + NH3 + Ureidoglycine | cytosol | 3.5.3.9 | - | -
P1,P4-Bis(5'-nucleosyl)-tetraphosphate nucleotidohydrolase | H2O + XppppX => XMP + XTP | cytosol | 3.6.1.17 | - | -
XTP pyrophosphohydrolase | H2O + XTP => PPi + XMP | cytosol | 3.6.1.19 | - | -
2'-Deoxyinosine-5'-triphosphate pyrophosphohydrolase | H2O + dITP => PPi + dIMP | cytosol | 3.6.1.19 | - | -
2',3'-Cyclic AMP 3'-nucleotidohydrolase | H2O + 2',3'-Cyclic AMP => 3'-AMP | cytosol | 3.1.4.16 | - | -
3'-Adenosine monophosphate phosphohydrolase | H2O + 3'-AMP => Phosphate + H+ + Adenosine | cytosol | 3.1.3.6 | - | -
1-(5'-Phosphoribosyl)-5-amino-4-imidazolecarboxamide:pyrophosphate | PRPP + 5-Amino-4-imidazolecarboxyamide => PPi + AICAR | cytosol | 2.4.2.7 | - | -
1-(5-Phosphoribosyl)-5-amino-4-carboxyimidazole:L-aspartate ligase | ATP + L-Aspartate + 5'-Phosphoribosyl-4-carboxy-5-aminoimidazole => ADP + Phosphate + 2 H+ + SAICAR | cytosol | 6.3.2.6 | - | -
2',3'-Cyclic GMP 3'-nucleotidohydrolase | H2O + 2',3'-Cyclic GMP => Gp | cytosol | 3.1.4.16 | - | -
Guanosine 3'-phosphate phosphohydrolase | H2O + Gp => Phosphate + H+ + Guanosine | cytosol | 3.1.3.6 | - | -
5-carboxyamino-1-(5-phospho-D-ribosyl)imidazole carboxymutase | 5'-Phosphoribosyl-4-carboxy-5-aminoimidazole => H+ + 5-phosphoribosyl-5-carboxyaminoimidazole | cytosol | 5.4.99.18 | - | -
Ribonucleotide reductase: GDP | GDP + trdrd => H2O + dGDP + trdox | cytosol | 1.17.4.1 | - | -
dATP:pyruvate O2-phosphotransferase | Phosphoenolpyruvate + dGDP => Pyruvate + dGTP | cytosol | 2.7.1.40 | - | -
2'-Deoxyguanosine 5'-triphosphate pyrophosphohydrolase | H2O + dGTP => PPi + dGMP | cytosol | 3.6.1.19 | - | -
2'-Deoxyguanosine 5'-monophosphate phosphohydrolase | H2O + dGMP => Phosphate + H+ + Deoxyguanosine | cytosol | 3.1.3.5, 3.1.3.5 | - | -
dGTP triphosphohydrolase | H+ + Deoxyguanosine + Triphosphate => H2O + dGTP | cytosol | 3.1.5.1 | - | -
ATP:(d)GMP phosphotransferase | ATP + dGMP <=> ADP + dGDP | cytosol | 2.7.4.12, 2.7.4.8 | - | -
Ribonucleotide reductase: GTP | GTP + trdrd => H2O + dGTP + trdox | cytosol | 1.17.4.2 | - | -

Subsystem: Purine metabolism